NAD de novo biosynthesis IV (anaerobic) in Hyphomicrobium nitrativorans
Subsystem of Hyphomicrobium-nitrativorans (paromita98/RECONSTRUCTION-OF-GENOME-SCALE-METABOLIC-MODEL), a genome-scale metabolic model of Hyphomicrobium nitrativorans. It holds 6 reactions and 2 genes.

1. ATP:nicotinamide-nucleotide adenylyltransferase (rxn00105_c0), EC 2.7.7.18
   ATP + Nicotinamide ribonucleotide ⇌ NAD + PPi  (cytosol)

2. glycerone phosphate:iminosuccinate alkyltransferase (cyclizing) (rxn02988_c0), EC 2.5.1.72
   Iminoaspartate + Glycerone-phosphate → 2 H2O + Phosphate + Quinolinate  (cytosol)
   Genes: NC_022997_1_1400718_1401593

3. Nicotinate-nucleotide:pyrophosphate phosphoribosyltransferase (carboxylating) (rxn02402_c0), EC 2.4.2.19
   H+ + PRPP + Quinolinate → CO2 + PPi + Nicotinate ribonucleotide  (cytosol)

4. ATP:nicotinamide-nucleotide adenylyltransferase (rxn02155_c0), EC 2.7.7.18
   ATP + Nicotinate ribonucleotide ⇌ PPi + Deamido-NAD  (cytosol)

5. deamido-NAD+:ammonia ligase (AMP-forming) (rxn00138_c0), EC 6.3.5.1
   NH3 + ATP + Deamido-NAD → 2 H+ + NAD + AMP + PPi  (cytosol)
   Genes: NC_022997_1_2936941_2935310

6. Deamido-NAD+:L-glutamine amido-ligase (AMP-forming) (rxn00190_c0), EC 6.3.5.1
   H2O + ATP + L-Glutamine + Deamido-NAD → 2 H+ + NAD + L-Glutamate + AMP + PPi  (cytosol)
   Genes: NC_022997_1_2936941_2935310